Squalene and cholesterol synthesis in Klebsiella pneumoniae 500 1420
Subsystem of AGORA2 Klebsiella pneumoniae 500 1420, a genome-scale metabolic model of Klebsiella pneumoniae 500 1420, version 2.01. It holds 4 reactions and 9 genes.
Reactions are grouped by the subsystem they have in other AGORA2 strains.

reaction | equation | compartment | EC | gene rule | PMID
DPMVDc: Diphosphomevalonate Decarboxylase, Cytosol | (R)-5-Diphosphomevalonate + ATP → ADP + CO2 + Isopentenyl diphosphate + phosphate | cytoplasm | - | WP_002884329.1 | -
IPDDI: Isopentenyl-Diphosphate D-Isomerase | Isopentenyl diphosphate ⇌ Dimethylallyl diphosphate | cytoplasm | 5.3.3.2 | WP_002916298.1 or J052_RS04400 | -
FDPDPL: (2E,6E)-farnesyl-diphosphate diphosphate-lyase(alpha-farnesene-forming) | Farnesyl diphosphate ⇌ alpha-Farnesene + Diphosphate | cytoplasm | - | J052_RS07360 or WP_002913342.1 | -
MEVK1c: Mevalonate Kinase (ATP) Cytosol | ATP + (R)-mevalonate → (R)-5-phosphonatomevalonate(3-) + ADP + H+ | cytoplasm | - | WP_004151053.1 or WP_002890286.1 or WP_004151801.1 or J052_RS19630 | -

Genes: WP_002884329.1, J052_RS07360, WP_002913342.1, WP_002916298.1, J052_RS04400, WP_004151053.1, WP_002890286.1, WP_004151801.1, J052_RS19630